CALVIN-PWY, PHOTOALL-PWY in an organism or community that the file does not name
Subsystem of Generated from BioCyc Pathway/Genome Database (AgileBioFoundry/synelcyc), a genome-scale metabolic model of an organism or community that the file does not name. It holds 3 reactions and 3 genes.

1. 1.2.1.13-RXN (_1.2.1.13-RXN)
   H+ + NADPH + 1,3-bisphospho-D-glycerate → phosphate + NADP+ + D-glyceraldehyde 3-phosphate  (CCO-CYTOSOL)
   Genes: SYNPCC7942_1742

2. Sedoheptulose 1,7-bisphosphate D-glyceraldehyde-3-phosphate-lyase (SEDOBISALDOL-RXN), EC 4.1.2.-
   glycerone phosphate + D-erythrose 4-phosphate → D-sedoheptulose-1,7-bisphosphate  (CCO-CYTOSOL)
   Genes: SYNPCC7942_1443

3. Sedoheptulose 1,7-bisphosphate 1-phosphohydrolase (SEDOHEPTULOSE-BISPHOSPHATASE-RXN), EC 3.1.3.37
   H2O + D-sedoheptulose-1,7-bisphosphate → D-sedoheptulose 7-phosphate + phosphate  (CCO-CYTOSOL)
   Genes: SYNPCC7942_0505

Genes: SYNPCC7942_0505, SYNPCC7942_1742, SYNPCC7942_1443